One subsystem of bsubtilis (hollowjellyfish0405/GEM-Analysis-gapseq-AlphaGEM-Zebrafish), a genome-scale metabolic model of an organism or community that the file does not name: 15 reactions and 2 genes.

1. cellobiose glucohydrolase, EC 3.2.1.21
   H2O + CELB -> 2 beta-D-Glucose  (cytosol)
   Genes: sp_O05508_O05508 or sp_P42403_P42403

2. cellobiose glucohydrolase, EC 3.2.1.21
   H2O + CELB -> 2 D-Glucose  (cytosol)
   Genes: sp_O05508_O05508 or sp_P42403_P42403

3. beta-glucosidase (methyl-alpha-D-glucoside), EC 3.2.1.21
   H2O + alpha-Methyl-D-glucoside <-> D-Glucose + Methanol  (cytosol)
   Genes: sp_O05508_O05508 or sp_P42403_P42403

4. beta-glucosidase, EC 3.2.1.21
   H2O + beta-Methylglucoside <-> D-Glucose + Methanol  (cytosol)
   Genes: sp_O05508_O05508 or sp_P42403_P42403

5. beta-D-Glucosyl-2-coumarinate glucohydrolase, EC 3.2.1.21
   H2O + beta-D-Glucosyl-2-coumarinate -> D-Glucose + 2-Coumarinate  (cytosol)
   Genes: sp_O05508_O05508 or sp_P42403_P42403

6. D-Glucoside glucohydrolase, EC 3.2.1.21
   H2O + D-Glucoside -> D-Glucose + ROH  (cytosol)
   Genes: sp_O05508_O05508 or sp_P42403_P42403

7. Cyanoglycoside glucohydrolase, EC 3.2.1.21
   H2O + Cyanoglycoside -> D-Glucose + Cyanohydrin  (cytosol)
   Genes: sp_O05508_O05508 or sp_P42403_P42403
   KEGG R04949; MetaNetX MNXR109242

8. cellobiose glucohydrolase, EC 3.2.1.21
   H2O + beta-Cellobiose -> 2 beta-D-Glucose  (cytosol)
   Genes: sp_O05508_O05508 or sp_P42403_P42403

9. cellobiose glucohydrolase, EC 3.2.1.21
   H2O + alpha-Cellobiose -> 2 ALPHA-D-GLUCOSE  (cytosol)
   Genes: sp_O05508_O05508 or sp_P42403_P42403

10. Cyanoglycoside glucohydrolase, EC 3.2.1.21
   H2O + Cyanoglycoside -> beta-D-Glucose + Cyanohydrin  (cytosol)
   Genes: sp_O05508_O05508 or sp_P42403_P42403

11. Cyanoglycoside glucohydrolase, EC 3.2.1.21
   H2O + Cyanoglycoside -> Cyanohydrin + ALPHA-D-GLUCOSE  (cytosol)
   Genes: sp_O05508_O05508 or sp_P42403_P42403

12. beta-D-Glucosyl-2-coumarinate glucohydrolase, EC 3.2.1.21
   H2O + beta-D-Glucosyl-2-coumarinate -> beta-D-Glucose + 2-Coumarinate  (cytosol)
   Genes: sp_O05508_O05508 or sp_P42403_P42403

13. beta-D-Glucosyl-2-coumarinate glucohydrolase, EC 3.2.1.21
   H2O + beta-D-Glucosyl-2-coumarinate -> 2-Coumarinate + ALPHA-D-GLUCOSE  (cytosol)
   Genes: sp_O05508_O05508 or sp_P42403_P42403

14. 1,4-beta-D-Glucan glucohydrolase, EC 3.2.1.21
   H2O + Cellulose -> beta-D-Glucose  (cytosol)
   Genes: sp_O05508_O05508 or sp_P42403_P42403

15. Extracellular cellulose degradation, EC 3.2.1.21
   499 H2O + Cellulose-e0 -> 500 D-Glucose  (extracellular space)
   Genes: sp_O05508_O05508 or sp_P42403_P42403

Subsystem: linustatin bioactivation